A KEGG organism pathway
Organism: Pseudomonas protegens Cab57 (Prokaryotes > Bacteria > other Gammaproteobacteria > Pseudomonas)
Genes are placed on KEGG's reference pathway by orthology. The organism may not use every step.

Reaction sequence 1
Step 1: Catechol => cis,cis-Muconate. Catechol + Oxygen <=> cis,cis-Muconate (R00817, EC 1.13.11.1). Catalysed by catechol 1,2-dioxygenase: PPC_3956.
Step 2: cis,cis-Muconate <=> (S)-5-Oxo-2,5-dihydrofuran-2-acetate (R06989, EC 5.5.1.1). Catalysed by muconate cycloisomerase: catB (PPC_3958).
Step 3: (S)-5-Oxo-2,5-dihydrofuran-2-acetate <=> 2-Oxo-2,3-dihydrofuran-5-acetate (R06990, EC 5.3.3.4). Catalysed by muconolactone D-isomerase: catC (PPC_3957).
Step 4: 2-Oxo-2,3-dihydrofuran-5-acetate => 3-Oxoadipate. 2-Oxo-2,3-dihydrofuran-5-acetate + H2O <=> 3-Oxoadipate (R02991, EC 3.1.1.24). Catalysed by 3-oxoadipate enol-lactonase: PPC_1597.

Further reactions
  Cyclohexane-1-carboxylate => trans-4-Hydroxycyclohexanecarboxylate. Cyclohexane-1-carboxylate + 2 Reduced ferredoxin + Oxygen + 2 H+ <=> trans-4-Hydroxycyclohexanecarboxylate + 2 Oxidized ferredoxin + H2O (R13327, EC 1.14.15.40). Catalysed by ferredoxin, 2Fe-2S: PPC_4970.
  2-Hydroxymuconate <=> gamma-Oxalocrotonate (R03966, EC 5.3.2.6). Catalysed by 4-oxalocrotonate tautomerase: dmpI (PPC_2702).
  3-Oxoadipyl-CoA => Succinyl-CoA + Acetyl-CoA. Succinyl-CoA + Acetyl-CoA <=> CoA + 3-Oxoadipyl-CoA (R00829, EC 2.3.1.16, 2.3.1.174). Catalysed by acetyl-CoA acyltransferase: PPC_4440; 3-oxoadipyl-CoA thiolase: PPC_1373.
  3,4-Dihydroxybenzoate => 3-Carboxy-cis,cis-muconate. 3,4-Dihydroxybenzoate + Oxygen <=> 3-Carboxy-cis,cis-muconate (R01631, EC 1.13.11.3). Catalysed by protocatechuate 3,4-dioxygenase, alpha subunit: pcaG_1 (PPC_1375), PPC_5365; protocatechuate 3,4-dioxygenase, beta subunit: PPC_1374, pcaH_2 (PPC_5366).
  3-Carboxy-cis,cis-muconate => 2-Carboxy-2,5-dihydro-5-oxofuran-2-acetate. 2-Carboxy-2,5-dihydro-5-oxofuran-2-acetate <=> 3-Carboxy-cis,cis-muconate (R03307, EC 5.5.1.2). Catalysed by 3-carboxy-cis,cis-muconate cycloisomerase: PPC_1377.
  2-Carboxy-2,5-dihydro-5-oxofuran-2-acetate <=> 2-Oxo-2,3-dihydrofuran-5-acetate. 2-Carboxy-2,5-dihydro-5-oxofuran-2-acetate <=> 2-Oxo-2,3-dihydrofuran-5-acetate + CO2 (R03470, EC 4.1.1.44). Catalysed by 4-carboxymuconolactone decarboxylase: PPC_0925, PPC_1379.
  4-Hydroxybenzoate <=> 3,4-Dihydroxybenzoate. 4-Hydroxybenzoate + Oxygen + NADPH + H+ <=> 3,4-Dihydroxybenzoate + NADP+ + H2O (R01298, EC 1.14.13.2). Catalysed by p-hydroxybenzoate 3-monooxygenase: pobA (PPC_5152).
  4-Hydroxybenzoyl-CoA => 4-Hydroxybenzoate. 4-Hydroxybenzoyl-CoA + H2O <=> 4-Hydroxybenzoate + CoA (R01301, EC 3.1.2.23). Catalysed by 4-hydroxybenzoyl-CoA thioesterase: ybgC (PPC_4770).
  Pimeloyl-CoA => 6-Carboxyhex-2-enoyl-CoA. Pimeloyl-CoA + NAD+ <=> 6-Carboxyhex-2-enoyl-CoA + NADH + H+ (R05311, EC 1.3.1.62). Catalysed by pimeloyl-CoA dehydrogenase large subunit: PPC_1530; pimeloyl-CoA dehydrogenase small subunit: PPC_1529.
  3-Hydroxypimeloyl-CoA => 3-Oxopimeloyl-CoA. 3-Hydroxypimeloyl-CoA + NAD+ <=> 3-Oxopimeloyl-CoA + NADH + H+ (R05305, EC 1.1.1.35). Catalysed by 3-hydroxyacyl-CoA dehydrogenase / enoyl-CoA hydratase / 3-hydroxybutyryl-CoA epimerase: PPC_1884; 3-hydroxyacyl-CoA dehydrogenase / enoyl-CoA hydratase / 3-hydroxybutyryl-CoA epimerase / enoyl-CoA isomerase: fadB (PPC_2011); 3-hydroxyacyl-CoA dehydrogenase: PPC_1532.
  3-Oxopimeloyl-CoA => Glutaryl-CoA. 3-Oxopimeloyl-CoA + CoA <=> Glutaryl-CoA + Acetyl-CoA (R05586, EC 2.3.1.16). Catalysed by acetyl-CoA acyltransferase: PPC_4440.
  Glutaryl-CoA => Crotonoyl-CoA. Glutaryl-CoA + Electron-transferring flavoprotein <=> Crotonoyl-CoA + Reduced electron-transferring flavoprotein + CO2 (R02488, EC 1.3.8.6). Catalysed by glutaryl-CoA dehydrogenase: gcdH (PPC_0123).
  Crotonoyl-CoA => (S)-3-Hydroxybutanoyl-CoA. (S)-3-Hydroxybutanoyl-CoA <=> Crotonoyl-CoA + H2O (R03026, EC 4.2.1.17). Catalysed by enoyl-CoA hydratase: PPC_3092; 3-hydroxyacyl-CoA dehydrogenase / enoyl-CoA hydratase / 3-hydroxybutyryl-CoA epimerase: PPC_1884; 3-hydroxyacyl-CoA dehydrogenase / enoyl-CoA hydratase / 3-hydroxybutyryl-CoA epimerase / enoyl-CoA isomerase: fadB.
  (S)-3-Hydroxybutanoyl-CoA => Acetoacetyl-CoA. (S)-3-Hydroxybutanoyl-CoA + NADP+ <=> Acetoacetyl-CoA + NADPH + H+ (R01976, EC 1.1.1.157). Catalysed by 3-hydroxybutyryl-CoA dehydrogenase: PPC_2186.
  Acetoacetyl-CoA => Acetyl-CoA. 2 Acetyl-CoA <=> CoA + Acetoacetyl-CoA (R00238, EC 2.3.1.16, 2.3.1.9). Catalysed by acetyl-CoA C-acetyltransferase: PPC_0721, PPC_1531, PPC_1883, PPC_2364, PPC_2973, PPC_3094, PPC_3625, PPC_3784, PPC_5260; acetyl-CoA acyltransferase: PPC_4440.
  (1E)-4-Oxobut-1-ene-1,2,4-tricarboxylate <=> (1E,3E)-4-Hydroxybuta-1,3-diene-1,2,4-tricarboxylate (R07839, EC 5.3.2.8). Catalysed by 4-oxalomesaconate tautomerase: PPC_2729.
  Benzoate => (1R,6S)-1,6-Dihydroxycyclohexa-2,4-diene-1-carboxylate. Benzoate + NADH + H+ + Oxygen <=> (1R,6S)-1,6-Dihydroxycyclohexa-2,4-diene-1-carboxylate + NAD+ (R05621, EC 1.14.12.10). Catalysed by benzoate/toluate 1,2-dioxygenase subunit alpha: PPC_3954; benzoate/toluate 1,2-dioxygenase subunit beta: xylYI (PPC_3953); benzoate/toluate 1,2-dioxygenase reductase component: PPC_3952.
  (1R,6S)-1,6-Dihydroxycyclohexa-2,4-diene-1-carboxylate => Catechol. (1R,6S)-1,6-Dihydroxycyclohexa-2,4-diene-1-carboxylate + NAD+ <=> Catechol + NADH + CO2 + H+ (R00813, EC 1.3.1.25). Catalysed by dihydroxycyclohexadiene carboxylate dehydrogenase: benD (PPC_3951).
  Benzoate => (1R,6S)-1,6-Dihydroxycyclohexa-2,4-diene-1-carboxylate. Benzoate + NADPH + H+ + Oxygen <=> (1R,6S)-1,6-Dihydroxycyclohexa-2,4-diene-1-carboxylate + NADP+ (R05622, EC 1.14.12.10). Catalysed by benzoate/toluate 1,2-dioxygenase subunit alpha: PPC_3954; benzoate/toluate 1,2-dioxygenase subunit beta: xylYI; benzoate/toluate 1,2-dioxygenase reductase component: PPC_3952.

This pathway is Benzoate degradation - Pseudomonas protegens Cab57.
KEGG pathway ppro00362
Class: Metabolism > Xenobiotics biodegradation and metabolism

Modules complete in this genome
  Benzoate degradation, benzoate => catechol / methylbenzoate => methylcatechol (M00551)
  Catechol ortho-cleavage, catechol => 3-oxoadipate (M00568)
